16bestgem Phytophthora infestans: glycine betaine degradation I
Organism: Phytophthora infestans
5 reactions and 7 genes.

- L-homocysteine + glycine betaine => L-methionine + N,N-dimethylglycine in the cytosol. Trimethylaminoacetate:L-homosysteine S-methyltransferase, encoded by (PITG_16102T0) or (PITG_13769T0 and PITG_13770T0).
- L-serine + a tetrahydrofolate <=> glycine + a 5,10-methylenetetrahydrofolate + H2O in the cytosol. 5,10-Methylenetetrahydrofolate:glycine hydroxymethyltransferase, encoded by (PITG_06427T0) or (PITG_14696T0).
- 2-aminoprop-2-enoate => 2-iminopropanoate in the cytosol. RXN-15124, no gene assigned.
- 2-iminopropanoate + H2O => pyruvate + ammonium in the cytosol. RXN-15127, encoded by PITG_00939T0.
- dioxygen + H2O + sarcosine => glycine + formaldehyde + hydrogen peroxide in the cytosol. Sarcosine:oxygen oxidoreductase (demethylating), encoded by PITG_18972T0.

Genes: PITG_16102T0, PITG_13769T0, PITG_13770T0, PITG_06427T0, PITG_14696T0, PITG_00939T0, PITG_18972T0